Glyoxylate and dicarboxylate metabolism in an organism or community that the file does not name
Subsystem of SRR9206439.asm1 (Gibbons-Lab/2021_microbiome_course_data), a genome-scale metabolic model of an organism or community that the file does not name. It holds 3 reactions and 5 genes.
The model file names no subsystems; reactions are grouped by the subsystem or pathway that their identifiers have in BiGG, VMH, KEGG or MetaCyc, so a group may be only a fragment of its pathway.

1. 2-dehydro-3-deoxy-phosphogluconate aldolase, EC 4.1.3.16, 4.1.3.42
   4 Hydroxy 2 oxoglutarate ⇌ Glyoxylate + Pyruvate  (cytosol)
   Genes: k141_57_30

2. Glyoxylate oxidase
   Glyoxylate + H2O + Nicotinamide adenine dinucleotide → 2 H+ + Nicotinamide adenine dinucleotide - reduced + Oxalate  (cytosol)
   Genes: k141_33_79

3. (3R)-3-Hydroxybutanoyl-CoA hydro-lyase, EC 4.2.1.55
   (R)-3-Hydroxybutyryl-CoA ⇌ Crotonoyl-CoA + H2O  (cytosol)
   Genes: k141_108_243 or k141_2_59 or k141_81_22